blankName (saracardoso/Metabolic_Models): Fatty acid biosynthesis
Organism: Homo sapiens
62 reactions and 22 genes.

1. MAR00709, EC 3.1.2.2, 3.1.2.22
   H2O + palmitoyl-CoA => CoA + H+ + palmitate  (peroxisome)
   Genes: ACOT7 or ACOT2 or PPT1 or BAAT or ACOT4 or ACOT1 or ACOT6 or PPT2 or EGFL8
   Evidence: PMID 10092594, 6151837 Closed in the default model.

2. MAR02172, EC 3.1.2.14, 3.1.2.21
   dodecanoyl-[ACP] + H2O => [ACP] + H+ + lauric acid  (cytosol)
   Genes: OLAH or FASN Closed in the default model.

3. MAR02150, EC 2.3.1.85
   [ACP] + acetyl-CoA => acetyl-[ACP] + CoA  (cytosol)
   Genes: FASN
   Evidence: PMID 11750882, 4452359, 6137188, 7567999, 7834997, 8962082

4. MAR02151, EC 2.3.1.85, 2.3.1.39
   [ACP] + malonyl-CoA => CoA + malonyl-[ACP]  (cytosol)
   Genes: MCAT or FASN
   Evidence: PMID 11750882, 12882974, 4452359, 6137188, 7567999, 7834997, 8962082

5. 3-Oxoacyl-Acp Synthase, Mitochondrial Polyunsaturated Fatty Acid Biosynthesis, EC 2.3.1.85
   H+ + hexadecanoyl-[ACP] + malonyl-[ACP] => [ACP] + CO2 + 3-Oxostearoyl-ACP  (cytosol)
   Genes: OXSM
   Evidence: PMID 11750882, 4452359, 6137188, 7567999, 7834997, 8962082

6. Fatty Acid Synthase Polyunsaturated Fatty Acid Biosynthesis, EC 2.3.1.85
   H+ + NADPH + 3-Oxostearoyl-ACP => NADP+ + 3-Hydroxystearoyl-ACP  (cytosol)
   Genes: FASN
   Evidence: PMID 11750882, 4452359, 6137188, 7567999, 7834997, 8962082

7. Fatty Acid Synthase Polyunsaturated Fatty Acid Biosynthesis, EC 2.3.1.85
   3-Hydroxystearoyl-ACP => H2O + (2E)-Octadecenoyl-ACP  (cytosol)
   Genes: FASN
   Evidence: PMID 7567999

8. Fatty Acid Synthase Polyunsaturated Fatty Acid Biosynthesis, EC 2.3.1.85
   H+ + NADPH + (2E)-Octadecenoyl-ACP => NADP+ + Stearoyl-ACP  (cytosol)
   Genes: FASN
   Evidence: PMID 7567999

9. Oleoyl-Acp Hydrolase, EC 2.3.1.85
   H2O + Stearoyl-ACP => [ACP] + H+ + stearate  (cytosol)
   Genes: OLAH
   Evidence: PMID 7567999

10. MAR02177, EC 3.1.2.14, 2.3.1.85
   H2O + tetradecanoyl-[ACP] => [ACP] + H+ + myristic acid  (cytosol)
   Genes: OLAH or FASN Closed in the default model.

11. MAR02182, EC 3.1.2.14, 2.3.1.85
   H2O + hexadecanoyl-[ACP] => [ACP] + H+ + palmitate  (cytosol)
   Genes: OLAH or FASN
   Evidence: PMID 7567999 Closed in the default model.

12. Fas180, EC 2.7.1.91
   3 H+ + malonyl-CoA + 2 NADPH + palmitate => CO2 + CoA + H2O + 2 NADP+ + stearate  (cytosol)
   Evidence: PMID 22041191 Closed in the default model.

13. MAR02248, EC 3.1.2.14, 2.3.1.85
   H2O + tridecanoyl-[ACP] => [ACP] + H+ + tridecylic acid  (cytosol)
   Genes: OLAH or FASN Closed in the default model.

14. MAR02253, EC 3.1.2.14, 2.3.1.85
   H2O + pentadecanoyl-[ACP] => [ACP] + H+ + pentadecylic acid  (cytosol)
   Genes: OLAH or FASN Closed in the default model.

15. MAR02258, EC 3.1.2.14, 2.3.1.85
   H2O + heptadecanoyl-[ACP] => [ACP] + H+ + margaric acid  (cytosol)
   Genes: OLAH or FASN

16. Fatty Acyl Coenzyme A Desaturase (N-C18:2CoA -> N-C18:3CoA), EC 1.14.19.1
   H+ + linolenoyl-CoA + NADH + O2 => (6Z,9Z,12Z,15Z)-octadecatetraenoyl-CoA + 2 H2O + NAD+  (cytosol)
   Genes: FADS2

17. Fatty-Acyl Coenzyme A Elongation (N-C20:4CoA), EC 2.3.1.86
   (6Z,9Z,12Z,15Z)-octadecatetraenoyl-CoA + 5 H+ + malonyl-CoA + 4 NADPH + O2 => (8Z,11Z,14Z,17Z)-eicosatetraenoyl-CoA + CO2 + CoA + 3 H2O + 4 NADP+  (cytosol)
   Genes: ELOVL5 or ELOVL4 or ELOVL6 or ELOVL2
   Evidence: PMID 11138005, 15189125 Closed in the default model.

18. Fatty Acyl Coenzyme A Desaturase (N-C20:4CoA -> N-C20:5CoA), EC 1.14.19.1
   (8Z,11Z,14Z,17Z)-eicosatetraenoyl-CoA + H+ + NADH + O2 => (5Z,8Z,11Z,14Z,17Z)-eicosapentaenoyl-CoA + 2 H2O + NAD+  (cytosol)
   Genes: FADS1

19. Fatty-Acyl Coenzyme A Elongation (N-C20:5CoA), EC 2.3.1.86
   (5Z,8Z,11Z,14Z,17Z)-eicosapentaenoyl-CoA + 5 H+ + malonyl-CoA + 4 NADPH + O2 => (7Z,10Z,13Z,16Z,19Z)-docosapentaenoyl-CoA + CO2 + CoA + 3 H2O + 4 NADP+  (cytosol)
   Genes: ELOVL5 or ELOVL4 or ELOVL6 or ELOVL2
   Evidence: PMID 11138005, 15189125 Closed in the default model.

20. Fatty Acyl Coenzyme A Desaturase (N-C18:2CoA -> N-C18:3CoA), EC 1.14.99.25
   H+ + linoleoyl-CoA + NADH + O2 => gamma-linolenoyl-CoA + 2 H2O + NAD+  (cytosol)
   Genes: FADS2 or FADS1

21. Fatty-Acyl Coenzyme A Elongation (N-C18:3CoA), EC 2.3.1.86
   gamma-linolenoyl-CoA + 5 H+ + malonyl-CoA + 4 NADPH + O2 => CO2 + CoA + dihomo-gamma-linolenoyl-CoA + 3 H2O + 4 NADP+  (cytosol)
   Genes: ELOVL5 or ELOVL4 or ELOVL6 or ELOVL2
   Evidence: PMID 11138005, 15189125 Closed in the default model.

22. Fatty Acyl Coenzyme A Desaturase (N-C20:3CoA -> N-C20:4CoA), EC 1.14.19.1
   dihomo-gamma-linolenoyl-CoA + H+ + NADH + O2 => arachidonyl-CoA + 2 H2O + NAD+  (cytosol)
   Genes: FADS1

23. Fatty-Acyl Coenzyme A Elongation (N-C20:4CoA), EC 2.3.1.86
   arachidonyl-CoA + 5 H+ + malonyl-CoA + 4 NADPH + O2 => (7Z,10Z,13Z,16Z)-docosatetraenoyl-CoA + CO2 + CoA + 3 H2O + 4 NADP+  (cytosol)
   Genes: ELOVL5 or ELOVL4 or ELOVL6 or ELOVL2
   Evidence: PMID 11138005, 15189125 Closed in the default model.

24. Fatty Acyl Coenzyme A Desaturase (N-C22:4CoA -> N-C22:5CoA), EC 1.14.19.1
   H+ + NADH + O2 + (7Z,10Z,13Z,16Z)-docosatetraenoyl-CoA => (4Z,7Z,10Z,13Z,16Z)-docosapentaenoyl-CoA + 2 H2O + NAD+  (peroxisome)

25. Fatty Acyl Coenzyme A Desaturase (N-C22:5CoA -> N-C22:6CoA), EC 1.14.19.1
   H+ + NADH + O2 + (7Z,10Z,13Z,16Z,19Z)-docosapentaenoyl-CoA => (4Z,7Z,10Z,13Z,16Z,19Z)-docosahexaenoyl-CoA + 2 H2O + NAD+  (peroxisome)

26. Fatty Acyl Coenzyme A Synthase (N-C8:0CoA), Lumped Reaction, EC 2.3.1.86
   acetyl-CoA + 9 H+ + 3 malonyl-CoA + 6 NADPH => 3 CO2 + 3 CoA + 3 H2O + 6 NADP+ + octanoyl-CoA  (cytosol)
   Genes: FASN
   Evidence: PMID 11756679, 15507492, 2669958

27. Fatty Acyl Coenzyme A Synthase (N-C10:0CoA), EC 2.3.1.86
   3 H+ + malonyl-CoA + 2 NADPH + octanoyl-CoA => CO2 + CoA + decanoyl-CoA + H2O + 2 NADP+  (cytosol)
   Evidence: PMID 11756679, 15507492, 2669958 Closed in the default model.

28. Fatty-Acyl Coenzyme A Synthase (N-C12:0CoA), EC 2.3.1.86
   decanoyl-CoA + 3 H+ + malonyl-CoA + 2 NADPH => CO2 + CoA + H2O + lauroyl-CoA + 2 NADP+  (cytosol)
   Evidence: PMID 11756679, 15507492 Closed in the default model.

29. Fatty-Acyl Coenzyme A Synthase (N-C14:0CoA), EC 2.3.1.86
   3 H+ + lauroyl-CoA + malonyl-CoA + 2 NADPH => CO2 + CoA + H2O + myristoyl-CoA + 2 NADP+  (cytosol)
   Evidence: PMID 11756679, 15507492, 2669958 Closed in the default model.

30. Fatty-Acyl Coenzyme A Synthase (N-C16:0CoA), EC 2.3.1.86
   3 H+ + malonyl-CoA + myristoyl-CoA + 2 NADPH => CO2 + CoA + H2O + 2 NADP+ + palmitoyl-CoA  (cytosol)
   Evidence: PMID 11756679, 15507492, 2669958 Closed in the default model.

31. Palmitoyl Coenzyme A Desaturase (N-C16:0CoA -> N-C16:1CoA), EC 1.14.19.1
   H+ + NADH + O2 + palmitoyl-CoA => 2 H2O + NAD+ + palmitoleoyl-CoA  (cytosol)
   Genes: SCD
   Evidence: PMID 14967823

32. RE3241C, EC 2.3.1.16
   H+ + malonyl-CoA + palmitoleoyl-CoA => CO2 + CoA + 3-Oxo-Cis-9-Octadecenoyl Coenzyme A  (cytosol)
   Genes: ELOVL5 or ELOVL4 or ELOVL6 or ELOVL2
   Evidence: PMID 10970790 Closed in the default model.

33. RE3242C, EC 2.3.1.16
   H+ + NADPH + 3-Oxo-Cis-9-Octadecenoyl Coenzyme A => NADP+ + 3(S)-Hydroxy-Cis-9-Octadecenoyl Coenzyme A  (cytosol)
   Evidence: PMID 10970790 Closed in the default model.

34. RE3243C, EC 4.2.1.17
   3(S)-Hydroxy-Cis-9-Octadecenoyl Coenzyme A => H2O + Trans,Cis-2,9-Octadecadienoyl Coenzyme A  (cytosol)
   Evidence: PMID 10970790, 11567032, 2114179 Closed in the default model.

35. RE3244C, EC 5.1.99.4
   H+ + NADPH + Trans,Cis-2,9-Octadecadienoyl Coenzyme A => NADP+ + oleoyl-CoA  (cytosol)
   Evidence: PMID 10970790 Closed in the default model.

36. Fatty Acyl Coenzyme A Desaturase (N-C18:1CoA -> N-C18:2CoA), EC 1.14.99.25
   H+ + NADH + O2 + oleoyl-CoA => (6Z,9Z)-octadecadienoyl-CoA + 2 H2O + NAD+  (cytosol)
   Genes: FADS2

37. Fatty-Acyl Coenzyme A Synthase (N-C18:0CoA), EC 2.3.1.86
   3 H+ + malonyl-CoA + 2 NADPH + palmitoyl-CoA => CO2 + CoA + H2O + 2 NADP+ + stearoyl-CoA  (cytosol)
   Evidence: PMID 11756679, 15507492, 2669958 Closed in the default model.

38. Stearoyl Coenzyme A Desaturase (N-C18:0CoA -> N-C18:1CoA), EC 1.14.19.1
   H+ + NADH + O2 + stearoyl-CoA => 2 H2O + NAD+ + oleoyl-CoA  (cytosol)
   Genes: SCD
   Evidence: PMID 14967823

39. Stearoyl Coenzyme A Desaturase (N-C18:0CoA -> N-C18:1CoA), EC 1.14.19.1
   H+ + NADH + O2 + stearoyl-CoA => 2 H2O + NAD+ + 11-Octadecenoyl Coenzyme A  (cytosol)
   Genes: SCD
   Evidence: PMID 14967823

40. Fatty Acyl Coenzyme A Desaturase (N-C18:1CoA -> N-C18:2CoA), EC 1.14.19.1
   H+ + NADH + O2 + 11-Octadecenoyl Coenzyme A => (6Z,9Z)-octadecadienoyl-CoA + 2 H2O + NAD+  (cytosol)
   Genes: FADS2

41. Stearoyl Coenzyme A Desaturase (N-C18:0CoA -> N-C18:1CoA), EC 1.14.19.1
   H+ + NADH + O2 + stearoyl-CoA => (2E)-octadecenoyl-CoA + 2 H2O + NAD+  (cytosol)
   Genes: SCD
   Evidence: PMID 14967823

42. Fatty Acyl Coenzyme A Desaturase (N-C18:1CoA -> N-C18:2CoA), EC 1.14.99.25
   (2E)-octadecenoyl-CoA + H+ + NADH + O2 => (6Z,9Z)-octadecadienoyl-CoA + 2 H2O + NAD+  (cytosol)
   Genes: FADS2

43. Desaturation of Myristic Acid to 9-Tetradecenoic Acid, EC 1.14.19.1
   H+ + myristoyl-CoA + NADH + O2 => 2 H2O + NAD+ + Tetradecenoyl Coenzyme A (N-C14:1)  (cytosol)
   Genes: FADS2

44. B-Ketoacyl Synthetase (Palmitate, N-C16:0), EC 2.3.1.85
   acetyl-CoA + 20 H+ + 7 malonyl-CoA + 14 NADPH => 7 CO2 + 8 CoA + 6 H2O + 14 NADP+ + palmitate  (cytosol)
   Evidence: PMID 11756679, 15507492, 2669958 Closed in the default model.

45. (3R)-3-Hydroxytetradecanoyl-[Acyl-Carrier-Protein]:NADP+ Oxidoreductase Fatty Acid Biosynthesis, EC 2.3.1.85
   HMA + NADP+ => 3-oxotetradecanoyl-[ACP] + H+ + NADPH  (cytosol)
   Genes: FASN
   Evidence: PMID 11750882, 4452359, 6137188, 7567999, 7834997, 8962082

46. RE0569E
   H+ + malonyl-CoA + eicosanoyl-CoA => CO2 + CoA + 3-oxodocosanoyl-CoA  (extracellular)
   Genes: LOXL2
   Evidence: PMID 10479480 Closed in the default model.

47. RE3241R, EC 2.3.1.16
   H+ + malonyl-CoA + palmitoleoyl-CoA => CO2 + CoA + 3-Oxo-Cis-9-Octadecenoyl Coenzyme A  (endoplasmic reticulum)
   Genes: ELOVL5 or ELOVL1 or ELOVL6 or ELOVL2
   Evidence: PMID 10970790 Closed in the default model.

48. RE3242R, EC 4.2.1.17
   H+ + NADPH + 3-Oxo-Cis-9-Octadecenoyl Coenzyme A => NADP+ + 3(S)-Hydroxy-Cis-9-Octadecenoyl Coenzyme A  (endoplasmic reticulum)
   Genes: ELOVL1
   Evidence: PMID 10970790 Closed in the default model.

49. RE3243R, EC 4.2.1.17
   3(S)-Hydroxy-Cis-9-Octadecenoyl Coenzyme A => H2O + Trans,Cis-2,9-Octadecadienoyl Coenzyme A  (endoplasmic reticulum)
   Genes: ELOVL1
   Evidence: PMID 10970790, 11567032, 2114179 Closed in the default model.

50. RE3244R
   H+ + NADPH + Trans,Cis-2,9-Octadecadienoyl Coenzyme A => NADP+ + oleoyl-CoA  (endoplasmic reticulum)
   Genes: ELOVL1
   Evidence: PMID 10970790 Closed in the default model.

51. RE3224R
   H+ + malonyl-CoA + oleoyl-CoA => CO2 + CoA + 3-oxo-11-cis-eicosenoyl-CoA  (endoplasmic reticulum)
   Genes: ELOVL5 or ELOVL1 or ELOVL6 or ELOVL2
   Evidence: PMID 10970790 Closed in the default model.

52. RE3227R
   H+ + NADPH + 3-oxo-11-cis-eicosenoyl-CoA => NADP+ + 3(S)-hydroxy-11-cis-eicosenoyl-CoA  (endoplasmic reticulum)
   Genes: ELOVL1
   Evidence: PMID 10970790 Closed in the default model.

53. RE3228R
   3(S)-hydroxy-11-cis-eicosenoyl-CoA => H2O + trans,cis-2,11-eicosadienoyl-CoA  (endoplasmic reticulum)
   Genes: ELOVL1
   Evidence: PMID 10970790 Closed in the default model.

54. RE3229R
   H+ + NADPH + trans,cis-2,11-eicosadienoyl-CoA => (11Z)-eicosenoyl-CoA + NADP+  (endoplasmic reticulum)
   Genes: ELOVL1
   Evidence: PMID 10970790 Closed in the default model.

55. RE3225R
   (11Z)-eicosenoyl-CoA + H+ + malonyl-CoA => CO2 + CoA + 3-oxo-13cis-docosenoyl-CoA  (endoplasmic reticulum)
   Genes: ELOVL5 or ELOVL1 or ELOVL6 or ELOVL2
   Evidence: PMID 10970790 Closed in the default model.

56. RE3230R
   H+ + NADPH + 3-oxo-13cis-docosenoyl-CoA => NADP+ + 3(S)-hydroxy-13-cis-docosenoyl-CoA  (endoplasmic reticulum)
   Genes: ELOVL1
   Evidence: PMID 10970790 Closed in the default model.

57. RE3231R
   3(S)-hydroxy-13-cis-docosenoyl-CoA => H2O + trans,cis-2,13-docosadienoyl-CoA  (endoplasmic reticulum)
   Genes: ELOVL1
   Evidence: PMID 10970790 Closed in the default model.

58. RE3232R
   H+ + NADPH + trans,cis-2,13-docosadienoyl-CoA => (13Z)-docosenoyl-CoA + NADP+  (endoplasmic reticulum)
   Genes: ELOVL1
   Evidence: PMID 10970790 Closed in the default model.

59. RE3226R
   (13Z)-docosenoyl-CoA + H+ + malonyl-CoA => CO2 + CoA + 3-oxo-cis-15-tetracosaenoyl-CoA  (endoplasmic reticulum)
   Genes: ELOVL5 or ELOVL1 or ELOVL6 or ELOVL2
   Evidence: PMID 10970790 Closed in the default model.

60. RE3234R, EC 1.1.1.35
   H+ + NADPH + 3-oxo-cis-15-tetracosaenoyl-CoA => NADP+ + 3(S)-hydroxy-cis-15-tetracosaenoyl-CoA  (endoplasmic reticulum)
   Genes: ELOVL1
   Evidence: PMID 10970790 Closed in the default model.

61. RE3235R, EC 1.1.1.35
   3(S)-hydroxy-cis-15-tetracosaenoyl-CoA => H2O + trans,cis-2,15-tetracosadienoyl-CoA  (endoplasmic reticulum)
   Genes: ELOVL1
   Evidence: PMID 10970790 Closed in the default model.

62. RE3236R
   H+ + NADPH + trans,cis-2,15-tetracosadienoyl-CoA => (15Z)-tetracosenoyl-CoA + NADP+  (endoplasmic reticulum)
   Genes: ELOVL1
   Evidence: PMID 10970790 Closed in the default model.

Genes: ACOT7, ACOT2, PPT1, BAAT, ACOT4, ACOT1, ACOT6, PPT2, EGFL8, FASN, MCAT, OLAH, SCD, FADS2, FADS1, ELOVL5, ELOVL4, ELOVL6, ELOVL2, OXSM, LOXL2, ELOVL1